Path2Models BMID000000140244: Phosphonate and phosphinate metabolism
Organism: Rhodobacter sphaeroides (strain KD131 / KCTC 12085)
4 reactions and 4 genes.
The model assigns no subsystems; reactions are grouped by the KEGG pathway of their KEGG reaction, so a group may be only a fragment of its pathway. Arrows are two-way because the pipeline did not curate directions.

1. Phosphonoacetate phosphonohydrolase (MNXR6705_i), EC 3.11.1.2
   H2O + hydrogen phosphonatoacetate(2-) <=> H(+) + acetate + phosphate  (intracellular)
   Genes: RSKD131_3268

2. acetyl-CoA:demethylphosphinothricin N-acetyltransferase (MNXR18463_i), EC 2.3.1.-
   H(+) + CoA + N-acetyl demethylphosphinothricin <=> acetyl-CoA(4-) + demethyl-phosphinothricin  (intracellular)
   Genes: RSKD131_2146

3. R04249 (MNXR15610_i), EC 1.1.99.-
   (2-aminoethyl)phosphonic acid zwitterion <=> 1-hydroxy-2-aminoethylphosphonic acid  (intracellular)
   Genes: RSKD131_3468

4. alpha-D-Ribose 1,2-cyclic phosphate 5-phosphate + H2O <=> D-Ribose 1,5-bisphosphate (R10205_i), EC 3.1.4.55
   kegg_C20440 + H2O <=> alpha-D-ribose 1,5-bisphosphate  (intracellular)
   Genes: RSKD131_2033

Genes: RSKD131_3268, RSKD131_2146, RSKD131_3468, RSKD131_2033